fatty acid salvage in an organism or community that the file does not name
Subsystem of GCA_025147485.1 (dienerlab/2026_strain_course), a genome-scale metabolic model of an organism or community that the file does not name. It holds 33 reactions and 3 genes.

reaction | equation | compartment | EC | gene rule | PMID
Butanoate:CoA ligase (AMP-forming) | ATP + CoA + Butyrate -> H+ + AMP + PPi + Butyryl-CoA | cytosol | 6.2.1.2, 6.2.1.3 | CP102263_1_461 or CP102263_1_597 or CP102263_1_758 | -
Palmitate:CoA ligase (AMP-forming) | ATP + CoA + Palmitate -> H+ + AMP + PPi + Palmitoyl-CoA | cytosol | 6.2.1.2, 6.2.1.3 | CP102263_1_461 or CP102263_1_597 or CP102263_1_758 | -
FACOAL140(ISO) | ATP + CoA + fa1 -> AMP + PPi + fa1coa | cytosol | 6.2.1.2, 6.2.1.3 | CP102263_1_461 or CP102263_1_597 or CP102263_1_758 | -
FACOAL150(anteiso) | ATP + CoA + fa4 -> AMP + PPi + fa4coa | cytosol | 6.2.1.2, 6.2.1.3 | CP102263_1_461 or CP102263_1_597 or CP102263_1_758 | -
FACOAL150(ISO) | ATP + CoA + fa3 -> AMP + PPi + fa3coa | cytosol | 6.2.1.2, 6.2.1.3 | CP102263_1_461 or CP102263_1_597 or CP102263_1_758 | -
FACOAL160(ISO) | ATP + CoA + fa6 -> AMP + PPi + fa6coa | cytosol | 6.2.1.2, 6.2.1.3 | CP102263_1_461 or CP102263_1_597 or CP102263_1_758 | -
FACOAL170(anteiso) | ATP + CoA + fa12 -> AMP + PPi + fa12coa | cytosol | 6.2.1.2, 6.2.1.3 | CP102263_1_461 or CP102263_1_597 or CP102263_1_758 | -
FACOAL170(ISO) | ATP + CoA + fa11 -> AMP + PPi + fa11coa | cytosol | 6.2.1.2, 6.2.1.3 | CP102263_1_461 or CP102263_1_597 or CP102263_1_758 | -
acyl-coenzyme A ligase | ATP + CoA + Myristic acid -> H+ + AMP + PPi + Myristoyl-CoA | cytosol | 6.2.1.2, 6.2.1.3 | CP102263_1_461 or CP102263_1_597 or CP102263_1_758 | -
fatty-acid-CoA ligase (decanoate transport via vectoral Co-A coupling) | ATP [cytosol] + CoA [cytosol] + H+ [extracellular space] + Decanoate [extracellular space] -> 2 H+ [cytosol] + AMP [cytosol] + PPi [cytosol] + Decanoyl-CoA [cytosol] | several | 6.2.1.2, 6.2.1.3 | CP102263_1_461 or CP102263_1_597 or CP102263_1_758 | -
fatty-acid-CoA ligase (dodecanoate transport via vectoral Co-A coupling) | ATP [cytosol] + CoA [cytosol] + H+ [extracellular space] + ddca [extracellular space] -> 2 H+ [cytosol] + AMP [cytosol] + PPi [cytosol] + Lauroyl-CoA [cytosol] | several | 6.2.1.2, 6.2.1.3 | CP102263_1_461 or CP102263_1_597 or CP102263_1_758 | -
fatty-acid-CoA ligase (tetradecanoate transport via vectoral Co-A coupling) | ATP [cytosol] + CoA [cytosol] + H+ [extracellular space] + Myristic acid [extracellular space] -> 2 H+ [cytosol] + AMP [cytosol] + PPi [cytosol] + Myristoyl-CoA [cytosol] | several | 6.2.1.2, 6.2.1.3 | CP102263_1_461 or CP102263_1_597 or CP102263_1_758 | -
fatty-acid-CoA ligase (tetradecenoate transport via vectoral Co-A coupling) | ATP [cytosol] + CoA [cytosol] + H+ [extracellular space] + tetradecenoate [extracellular space] -> H+ [cytosol] + AMP [cytosol] + PPi [cytosol] + Tetradecenoyl-CoA [cytosol] | several | 6.2.1.2, 6.2.1.3 | CP102263_1_461 or CP102263_1_597 or CP102263_1_758 | -
fatty-acid-CoA ligase (hexadecanoate transport via vectoral Co-A coupling) | ATP [cytosol] + CoA [cytosol] + H+ [extracellular space] + Palmitate [extracellular space] -> 2 H+ [cytosol] + AMP [cytosol] + PPi [cytosol] + Palmitoyl-CoA [cytosol] | several | 6.2.1.2, 6.2.1.3 | CP102263_1_461 or CP102263_1_597 or CP102263_1_758 | -
fatty-acid-CoA ligase (hexadecenoate transport via vectoral Co-A coupling) | ATP [cytosol] + CoA [cytosol] + H+ [extracellular space] + hexadecenoate [extracellular space] -> H+ [cytosol] + AMP [cytosol] + PPi [cytosol] + Hexadecenoyl-CoA [cytosol] | several | 6.2.1.2, 6.2.1.3 | CP102263_1_461 or CP102263_1_597 or CP102263_1_758 | -
fatty-acid-CoA ligase (octadecanoate transport via vectoral Co-A coupling) | ATP [cytosol] + CoA [cytosol] + H+ [extracellular space] + ocdca [extracellular space] -> 2 H+ [cytosol] + AMP [cytosol] + PPi [cytosol] + strcoa [cytosol] | several | 6.2.1.2, 6.2.1.3 | CP102263_1_461 or CP102263_1_597 or CP102263_1_758 | -
fatty-acid-CoA ligase (octadecenoate transport via vectoral Co-A coupling) | ATP [cytosol] + CoA [cytosol] + H+ [extracellular space] + octadecenoate [extracellular space] -> H+ [cytosol] + AMP [cytosol] + PPi [cytosol] + Octadecenoyl-CoA [cytosol] | several | 6.2.1.2, 6.2.1.3 | CP102263_1_461 or CP102263_1_597 or CP102263_1_758 | -
fatty-acid-CoA ligase (hexanoate transport via vectoral Co-A coupling) | ATP [cytosol] + CoA [cytosol] + H+ [extracellular space] + Hexanoate [extracellular space] -> 2 H+ [cytosol] + AMP [cytosol] + PPi [cytosol] + Hexanoyl-CoA [cytosol] | several | 6.2.1.2, 6.2.1.3 | CP102263_1_461 or CP102263_1_597 or CP102263_1_758 | -
fatty-acid-CoA ligase (octanoate transport via vectoral Co-A coupling) | ATP [cytosol] + CoA [cytosol] + H+ [extracellular space] + octanoate [extracellular space] -> 2 H+ [cytosol] + AMP [cytosol] + PPi [cytosol] + Octanoyl-CoA [cytosol] | several | 6.2.1.2, 6.2.1.3 | CP102263_1_461 or CP102263_1_597 or CP102263_1_758 | -
octanoyl-CoA ligase | ATP + CoA + octanoate -> H+ + AMP + PPi + Octanoyl-CoA | cytosol | 6.2.1.2, 6.2.1.3 | CP102263_1_461 or CP102263_1_597 or CP102263_1_758 | -
fatty-acid--CoA ligase (octadecynoate) | ATP + CoA + octadecynoate -> AMP + PPi + Octadecynoyl-CoA | cytosol | 6.2.1.2, 6.2.1.3 | CP102263_1_461 or CP102263_1_597 or CP102263_1_758 | -
acyl-coenzyme A ligase | ATP + CoA + ocdca -> H+ + AMP + PPi + strcoa | cytosol | 6.2.1.2, 6.2.1.3 | CP102263_1_461 or CP102263_1_597 or CP102263_1_758 | -
acyl-coenzyme A ligase | ATP + CoA + ddca -> H+ + AMP + PPi + Lauroyl-CoA | cytosol | 6.2.1.2, 6.2.1.3 | CP102263_1_461 or CP102263_1_597 or CP102263_1_758 | -
fatty-acid--CoA ligase (decanoate), peroxisomal | ATP + CoA + Decanoate -> H+ + AMP + PPi + Decanoyl-CoA | cytosol | 6.2.1.2, 6.2.1.3 | CP102263_1_461 or CP102263_1_597 or CP102263_1_758 | -
fatty-acid--CoA ligase (Iso-C16:1) | ATP + CoA + Fatty acid (Iso-C16:1) <-> H+ + AMP + PPi + Iso-C16:1 CoA | cytosol | 6.2.1.2, 6.2.1.3 | CP102263_1_461 or CP102263_1_597 or CP102263_1_758 | -
fatty-acid--CoA ligase (anteiso-C17:1) | ATP + CoA + Fatty acid (Anteiso-C17:1) <-> H+ + AMP + PPi + Anteiso-C17:1 CoA | cytosol | 6.2.1.2, 6.2.1.3 | CP102263_1_461 or CP102263_1_597 or CP102263_1_758 | -
fatty-acid--CoA ligase (Iso-C17:1) | ATP + CoA + Fatty acid (Iso-C17:1) <-> H+ + AMP + PPi + Iso-C17:1 CoA | cytosol | 6.2.1.2, 6.2.1.3 | CP102263_1_461 or CP102263_1_597 or CP102263_1_758 | -
fatty-acid--CoA ligase (Iso-C14:0) | ATP + CoA + fa1 -> AMP + PPi + Iso-C14:0 CoA | cytosol | 6.2.1.2, 6.2.1.3 | CP102263_1_461 or CP102263_1_597 or CP102263_1_758 | -
fatty-acid--CoA ligase (anteiso-C15:0) | ATP + CoA + fa4 -> AMP + PPi + Anteiso-C15:0 CoA | cytosol | 6.2.1.2, 6.2.1.3 | CP102263_1_461 or CP102263_1_597 or CP102263_1_758 | -
fatty-acid--CoA ligase (Iso-C15:0) | ATP + CoA + fa3 -> AMP + PPi + Iso-C15:0 CoA | cytosol | 6.2.1.2, 6.2.1.3 | CP102263_1_461 or CP102263_1_597 or CP102263_1_758 | -
fatty-acid--CoA ligase (Iso-C16:0) | ATP + CoA + fa6 -> AMP + PPi + Iso-C16:0 CoA | cytosol | 6.2.1.2, 6.2.1.3 | CP102263_1_461 or CP102263_1_597 or CP102263_1_758 | -
fatty-acid--CoA ligase (Iso-C17:0) | ATP + CoA + fa11 -> AMP + PPi + Iso-C17:0 CoA | cytosol | 6.2.1.2, 6.2.1.3 | CP102263_1_461 or CP102263_1_597 or CP102263_1_758 | -
acyl coa transferase (c18:1(c9)) | ATP + CoA + Oleate -> H+ + AMP + PPi + cis-octadec-9-enoyl-coa | cytosol | 6.2.1.2, 6.2.1.3 | CP102263_1_461 or CP102263_1_597 or CP102263_1_758 | -

Genes: CP102263_1_461, CP102263_1_597, CP102263_1_758